One subsystem of AGORA2 Helicobacter pylori HP260ASii, a genome-scale metabolic model of Helicobacter pylori HP260ASii, version 2.01: 16 reactions and 13 genes.
Reactions are grouped by the subsystem they have in other AGORA2 strains.

reaction | equation | compartment | EC | gene rule | PMID
NAD diphosphatase | Water + Nicotinamide adenine dinucleotide => AMP + 2 proton + NMN | cytoplasm | 3.6.1.22, 3.6.1.9 | WP_025448750.1 | -
nicotinamide-nucleotide adenylyltransferase | ATP + proton + NMN => Nicotinamide adenine dinucleotide + Diphosphate | cytoplasm | 2.7.7.1, 2.7.7.18 | HMPREF1450_RS05100 | -
NMN phosphatase | ADP + proton + NMN => ATP + N-Ribosylnicotinamide | cytoplasm | 3.1.3.2 | HMPREF1450_RS08480 or WP_049916490.1 | -
Purine-Nucleoside Phosphorylase | hydrogenphosphate + N-Ribosylnicotinamide <=> proton + Nicotinamide + alpha-D-Ribose 1-phosphate | cytoplasm | 2.4.2.-, 2.4.2.1 | HMPREF1450_RS07595 or WP_025448818.1 or WP_000187735.1 | -
nicotinamidase | Water + Nicotinamide => Nicotinate + Ammonium | cytoplasm | 3.5.1.19 | - | -
NAPRTase | proton + Nicotinate + 5-Phospho-alpha-D-ribose 1-diphosphate => Nicotinate D-ribonucleotide + Diphosphate | cytoplasm | 2.4.2.11 | - | -
Nicotinate-Nucleotide Adenylyltransferase | ATP + proton + Nicotinate D-ribonucleotide => Deamino-NAD+ + Diphosphate | cytoplasm | 2.7.7.1, 2.7.7.18 | 1159078.3.1284_4.peg | -
NAD synthase (nh3) | ATP + Deamino-NAD+ + Ammonium => AMP + proton + Nicotinamide adenine dinucleotide + Diphosphate | cytoplasm | 6.3.1.5, 6.3.5.1 | 1159078.3.602.peg | -
Deamino-NAD+ Nucleotidohydrolase | Deamino-NAD+ + Water <=> AMP + 2 proton + Nicotinate D-ribonucleotide | cytoplasm | 3.6.1.9 | WP_025448750.1 | -
Nicotinate-nucleotide dimethylbenzimidazole phosphoribosyltransferase | 5,6-Dimethylbenzimidazole + Nicotinate D-ribonucleotide => N1-(5-Phospho-alpha-D-ribosyl)-5,6-dimethylbenzimidazole + proton + Nicotinate | cytoplasm | 2.4.2.21 | - | -
nucleotide phosphatase | proton + Nicotinate + alpha-D-Ribose 1-phosphate <=> Nicotinate D-ribonucleoside + hydrogenphosphate | cytoplasm | 2.4.2.1 | HMPREF1450_RS07595 or WP_025448818.1 or WP_000187735.1 | -
Nicotinate D-Ribonucleotide Phosphohydrolase | Water + Nicotinate D-ribonucleotide => Nicotinate D-ribonucleoside + hydrogenphosphate | cytoplasm | 3.1.3.-, 3.1.3.5 | WP_001952749.1 | -
NAD Kinase | ATP + Nicotinamide adenine dinucleotide => ADP + proton + Nicotinamide adenine dinucleotide phosphate | cytoplasm | 2.7.1.23 | HMPREF1450_RS10000 | -
NAD kinase (dTTP) | dTTP + Nicotinamide adenine dinucleotide => dTDP + proton + Nicotinamide adenine dinucleotide phosphate | cytoplasm | 2.7.1.23 | HMPREF1450_RS10000 | -
quinolinate synthase | Dihydroxyacetone phosphate + Iminoaspartate => 2 Water + hydrogenphosphate + quinolinate(2-) | cytoplasm | 4.1.99.- | 1159078.3.817.peg | -
Nicotinate-Nucleotide Diphosphorylase (Carboxylating) | 2 proton + 5-Phospho-alpha-D-ribose 1-diphosphate + quinolinate(2-) => Carbon dioxide + Nicotinate D-ribonucleotide + Diphosphate | cytoplasm | 2.4.2.19 | 1159078.3.818.peg | -

Genes: WP_025448750.1, HMPREF1450_RS10000, 1159078.3.602.peg, HMPREF1450_RS05100, HMPREF1450_RS08480, WP_049916490.1, 1159078.3.1284_4.peg, 1159078.3.818.peg, HMPREF1450_RS07595, WP_025448818.1, WP_000187735.1, WP_001952749.1, 1159078.3.817.peg

Subsystem: NAD metabolism